Methylibium_0 (cgj-tang/MAMBO_MCMC_run): Phenylalanine metabolism
Organism: an organism or community that the file does not name
8 reactions and 9 genes.
The model file names no subsystems; reactions are grouped by the subsystem or pathway that their identifiers have in BiGG, VMH, KEGG or MetaCyc, so a group may be only a fragment of its pathway.

1. L-Phenylalanine carboxy-lyase (rxn00497_c0), EC 4.1.1.28, 4.1.1.53
   L-Phenylalanine + H+ => CO2 + Phenethylamine  (cytosol_0)
   Genes: kb|g.1421.peg.2211

2. 2-oxopent-4-enoate hydratase (rxn01893_c0), EC 4.2.1.80
   H2O + Oxopent-4-enoate => 4-Hydroxy-2-oxovalerate  (cytosol_0)
   Genes: kb|g.1421.peg.1186

3. 4-hydroxy-2-oxopentanoate pyruvate-lyase (rxn00540_c0), EC 4.1.3.39
   Pyruvate + Acetaldehyde <=> 4-Hydroxy-2-oxovalerate  (cytosol_0)
   Genes: kb|g.1421.peg.2983

4. (S)-3-hydroxyacyl-CoA:NAD+ oxidoreductase (rxn04750_c0), EC 1.1.1.157, 1.1.1.35
   NAD + (3S)-3-Hydroxyadipyl-CoA <=> NADH + H+ + 3-Oxoadipyl-CoA  (cytosol_0)
   Genes: unknown gene and ((kb|g.1421.peg.3944) or (kb|g.1421.peg.994))

5. L-Phenylalanine,tetrahydrobiopterin:oxygen oxidoreductase (rxn01315_c0), EC 1.14.16.1
   O2 + L-Phenylalanine + Tetrahydrobiopterin => H2O + L-Tyrosine + Dihydrobiopterin  (cytosol_0)
   Genes: kb|g.1421.peg.2697

6. 2-phenylacetamide amidohydrolase (rxn01843_c0), EC 3.5.1.4
   H2O + H+ + 2-Phenylacetamide <=> NH3 + PACT  (cytosol_0)
   Genes: kb|g.1421.peg.2855

7. Phenylacetate:CoA ligase (rxn01842_c0), EC 6.2.1.30
   ATP + CoA + PACT => PPi + AMP + Phenylacetyl-CoA  (cytosol_0)
   Genes: kb|g.1421.peg.4002

8. L-Phenylalanine:2-oxoglutarate aminotransferase (rxn00493_c0), EC 2.6.1.1, 2.6.1.5, 2.6.1.57
   2-Oxoglutarate + L-Phenylalanine <=> L-Glutamate + Phenylpyruvate  (cytosol_0)
   Genes: (kb|g.1421.peg.3861) and unknown gene